Xenobiotics metabolism in Helicobacter pylori Hp A 6
Subsystem of AGORA2 Helicobacter pylori Hp A 6, a genome-scale metabolic model of Helicobacter pylori Hp A 6, version 2.01. It holds 18 reactions and 10 genes.
Reactions are grouped by the subsystem they have in other AGORA2 strains.

- Aldophosphamide + proton + Nicotinamide adenine dinucleotide - reduced ⇌ Alcophosphamide + Nicotinamide adenine dinucleotide in the cytoplasm. alcophosphamide:NAD+ oxidoreductase, encoded by DV51_RS04420 or DV51_RS10150.
- Water + Nicotinamide adenine dinucleotide + o-Formylbenzoic acid ⇌ 2 proton + Nicotinamide adenine dinucleotide - reduced + Phthalate in the cytoplasm. 2-carboxybenzaldehyde dehydrogenase, encoded by WP_000860886.1 or DV51_RS08510.
- cis-3-Chloro-2-propene-1-ol + Nicotinamide adenine dinucleotide ⇌ cis-3-Chloroallyl aldehyde + proton + Nicotinamide adenine dinucleotide - reduced in the cytoplasm. cis-3-Chloro-2-propene-1-ol:NAD+ oxidoreductase, encoded by DV51_RS10150 or DV51_RS04420.
- 5-Deoxy-5-fluorocytidine + Water + proton ⇌ 5-Deoxy-5-fluorouridine + Ammonium in the cytoplasm. 5-deoxy-5-fluorocytidine aminohydrolase, encoded by DV51_RS05390.
- formaldehyde + Mycothiol + Nicotinamide adenine dinucleotide ⇌ proton + Nicotinamide adenine dinucleotide - reduced + S-Formylmycothiol in the cytoplasm. formaldehyde:NAD+ oxidoreductase (mycothiol-formylating), encoded by WP_000860886.1 or DV51_RS08510.
- ATP + Guanidinoethyl methyl phosphate ⇌ ADP + proton + N-Phosphoguanidinoethyl methyl phosphate in the cytoplasm. ATP:guanidinoethyyl-methyl-phosphate phosphotransferase, encoded by DV51_RS07630.
- Chloral Hydrate + proton + Nicotinamide adenine dinucleotide - reduced → Trichloroethanol + Water + Nicotinamide adenine dinucleotide in the cytoplasm. Trichloroethanol:NAD+ Oxidoreductase (EC 1.1.1.1), encoded by DV51_RS10150 or DV51_RS04420. KEGG R07105.
- 2-Hydroxy-4-hydroxymethyl-benzaldehyde + Water + Nicotinamide adenine dinucleotide ⇌ 4-Hydroxymethylsalicylate + 2 proton + Nicotinamide adenine dinucleotide - reduced in the cytoplasm. 4-Hydroxymethylsalicylaldehyde: NAD+ Oxidoreductase, encoded by WP_000860886.1 or DV51_RS08510.
- 1-Hydroxy-2-naphthaldehyde + Water + Nicotinamide adenine dinucleotide ⇌ 1-Hydroxy-2-naphthoate + 2 proton + Nicotinamide adenine dinucleotide - reduced in the cytoplasm. 1-Hydroxy-2-naphthaldehyde: NAD+ Oxidoreductase, encoded by DV51_RS08510 or WP_000860886.1.
- 4-Hydroxy-5-phenyltetrahydro-1,3-oxazin-2-one + Nicotinamide adenine dinucleotide ⇌ 5-Phenyl-1,3-oxazinane-2,4-dione + proton + Nicotinamide adenine dinucleotide - reduced in the cytoplasm. 4-hydroxy-5-phenyltetrahydro-1,3-oxazin-2-one:NAD+ oxidoreductase, encoded by DV51_RS10150 or DV51_RS04420.
- ATP + Deoxy-5-methylcytidylate ⇌ 5-Methyldeoxycytidine diphosphate + ADP in the cytoplasm. ATP:5-methyldeoxycytidine-5-phosphate phosphotransferase, encoded by WP_001148063.1.
- Water + 2-Hydroxy-3-methylbenzaldehyde + Nicotinamide adenine dinucleotide ⇌ 3-Methylsalicylate + 2 proton + Nicotinamide adenine dinucleotide - reduced in the cytoplasm. 3-Methylsalicylaldehyde: NAD+ Oxidoreductase, encoded by WP_000860886.1 or DV51_RS08510.
- 1-Naphthaldehyde + Water + Nicotinamide adenine dinucleotide ⇌ alpha-Naphthoic acid + 2 proton + Nicotinamide adenine dinucleotide - reduced in the cytoplasm. 1-Naphthaldehyde: NAD+ Oxidoreductase, encoded by DV51_RS08510 or WP_000860886.1.
- 2-Naphthaldehyde + Water + Nicotinamide adenine dinucleotide ⇌ beta-Naphthoic acid + 2 proton + Nicotinamide adenine dinucleotide - reduced in the cytoplasm. 2-Naphthaldehyde: NAD+ Oxidoreductase, encoded by DV51_RS08510 or WP_000860886.1.
- 2-Phenyl-1,3-propanediol monocarbamate + Nicotinamide adenine dinucleotide ⇌ 3-Carbamoyl-2-phenylpropionaldehyde + proton + Nicotinamide adenine dinucleotide - reduced in the cytoplasm. 2-phenyl-1,3-propanediol monocarbamate:NAD+ oxidoreductase, encoded by DV51_RS04420 or DV51_RS10150.
- Nicotinamide adenine dinucleotide + trans-3-Chloro-2-propene-1-ol ⇌ proton + Nicotinamide adenine dinucleotide - reduced + trans-3-Chloroallyl aldehyde in the cytoplasm. trans-3-Chloro-2-propene-1-ol:NAD+ oxidoreductase, encoded by DV51_RS04420 or DV51_RS10150.
- 6-Thioinosine 5-monophosphate + Water + Nicotinamide adenine dinucleotide ⇌ 6-Thioxanthine 5-monophosphate + proton + Nicotinamide adenine dinucleotide - reduced in the cytoplasm. 6-thioinosine 5-monophosphate:NAD+ oxidoreductase, encoded by WP_001221694.1.
- ATP + Viomycin ⇌ ADP + proton + O-Phosphoviomycin in the cytoplasm. ATP:viomycin O-phosphotransferase, encoded by WP_001279263.1 or DV51_RS05975.

Genes: DV51_RS04420, DV51_RS10150, WP_000860886.1, DV51_RS08510, DV51_RS05390, DV51_RS07630, WP_001148063.1, WP_001221694.1, WP_001279263.1, DV51_RS05975